output_orthofinder_from_ec042 (PaulineGHG/aucomana): UDP-N-acetyl-D-glucosamine biosynthesis II
Organism: an organism or community that the file does not name
4 reactions and 4 genes.

reaction | equation | compartment | EC | gene rule | PMID
GLUCOKIN-RXN: Glucokinase | D-glucopyranose + ATP → D-glucopyranose 6-phosphate + ADP + H+ | cytosol | - | EcHS_A2525 | -
PGLUCISOM-RXN: glucose-6-phosphate isomerase | D-glucopyranose 6-phosphate ⇌ β-D-fructofuranose 6-phosphate | cytosol | - | EcHS_A4264 | -
L-GLN-FRUCT-6-P-AMINOTRANS-RXN: glucosamine--fructose-6-phosphate aminotransferase | β-D-fructofuranose 6-phosphate + L-glutamine ⇌ D-glucosamine 6-phosphate + L-glutamate | cytosol | - | EcHS_A3944 | -
NAG1P-URIDYLTRANS-RXN: bifunctional protein GlmU [includes: UDP-N-acetylglucosamine pyrophosphorylase; glucosamine-1-phosphate N-acetyltransferase] | UTP + H+ + N-acetyl-α-D-glucosamine 1-phosphate → UDP-N-acetyl-α-D-glucosamine + diphosphate | cytosol | - | EcHS_A3945 | -

Genes: EcHS_A2525, EcHS_A3944, EcHS_A3945, EcHS_A4264